Mergem of Model Exported from COBRA Toolbox translated to bigg (mergem v1.1.0) (felipeg210303/GEMcompare): Transport, extracellular
Organism: an organism or community that the file does not name
14 reactions and 18 genes.
The model file names no subsystems; reactions are grouped by the subsystem or pathway that their identifiers have in BiGG, VMH, KEGG or MetaCyc, so a group may be only a fragment of its pathway.

1. adenine transport in via proton symport (ADEt2r)
   Adenine [extracellular space] + H [extracellular space] => Adenine [cytoplasm] + H [cytoplasm]

2. 2 oxoglutarate transport in via proton symport (R_AKGt2r)
   2_Oxoglutarate [extracellular space] + H [extracellular space] => 2_Oxoglutarate [cytoplasm] + H [cytoplasm]
   Genes: BG12951 or BG13473

3. citrate transport inout via proton symport (CITt2r)
   Citrate [extracellular space] + H [extracellular space] <=> Citrate [cytoplasm] + H [cytoplasm]
   Genes: BG12546 or BG12279

4. hypoxanthine transport in via proton symport (R_HXANt2r)
   H [extracellular space] + Hypoxanthine [extracellular space] => H [cytoplasm] + Hypoxanthine [cytoplasm]
   Genes: BG12811 or BG13864

5. inositol transport in via proton symport (INSTt2r)
   H [extracellular space] + myo_Inositol [extracellular space] => H [cytoplasm] + myo_Inositol [cytoplasm]
   Genes: BG12802 or BG11122

6. potassium irreversible transport via proton symporter (R_Kt2r)
   H [extracellular space] + K [extracellular space] => H [cytoplasm] + K [cytoplasm]
   Genes: (BG13943 and BG13956) or (BG10991 and BG13275) or BG11980

7. phosphate transport in via three Na symporter (PIt7ir)
   3 Sodium [extracellular space] + Phosphate [extracellular space] => 3 Sodium [cytoplasm] + Phosphate [cytoplasm]
   Genes: BG11647

8. spermidine transport out via proton antiport (SPMDt3i)
   H [extracellular space] + Spermidine [cytoplasm] => H [cytoplasm] + Spermidine [extracellular space]
   Genes: BG10905

9. uracil transport inout via proton symport (URAt2r)
   H [extracellular space] + Uracil [extracellular space] <=> H [cytoplasm] + Uracil [cytoplasm]
   Genes: BG10992 or BG12492

10. Xanthosine transport via proton symport (R_XTSNt2)
   H [extracellular space] + Xanthosine [extracellular space] <=> H [cytoplasm] + Xanthosine [cytoplasm]
   Genes: BG12548

Boundary reactions, extracellular space, both ways: Calcium.

Boundary reactions, extracellular space, leaves the system: Choline; Deoxyribose; D_Galactose.

Genes: BG12951, BG13473, BG12546, BG12279, BG12811, BG13864, BG12802, BG11122, BG13943, BG13956, BG10991, BG13275, BG11980, BG11647, BG10905, BG10992, BG12492, BG12548